Shewanella_oneidensis_MR-1_SEED_model (yw595/SEED): Threonine degradation
Organism: Shewanella oneidensis
3 reactions and 3 genes.

1. L-Threonine acetaldehyde-lyase (rxn00541), EC 4.1.2.5
   L-Threonine <-> Glycine + Acetaldehyde  (cytosol)
   Genes: peg.3044

2. Succinyl-CoA:glycine C-succinyl-transferase(decarboxylating) (rxn00274), EC 2.3.1.37
   Acetyl-CoA + Glycine <-> CoA + L-2-Amino-acetoacetate  (cytosol)
   Genes: peg.4245

3. L-Threonine:NAD+ oxidoreductase (rxn01068), EC 1.1.1.103
   NAD + L-Threonine <-> NADH + H+ + L-2-Amino-acetoacetate  (cytosol)
   Genes: peg.4244